One subsystem of 1423749.3 (emmamglass/ProbioticsAndWomensHealth), a genome-scale metabolic model of Limosilactobacillus gastricus DSM 16045: 4 reactions and 6 genes.
The model file names no subsystems; reactions are grouped by the subsystem or pathway that their identifiers have in BiGG, VMH, KEGG or MetaCyc, so a group may be only a fragment of its pathway.
Gene identifiers with a prefix, such as llm:llmg_2331, appear to be sequence matches in KEGG and can belong to other species.

reaction | equation | compartment | EC | gene rule | PMID
Glutathione Reductase (Nadph) | Oxidized glutathione + NADPH + H+ ⇌ NADP + 2 GSH | cytosol | 1.6.4.2, 1.8.1.7 | llm:llmg_2331 | -
Cytosol Aminopeptidase | R-S-Cysteinylglycine + H2O ⇌ R-S-Alanine + Glycine | cytosol | 3.4.11.1, 3.4.11.2, 3.4.11.23 | lpd:AYR62_13055 or lre:Lreu_1291 | -
L-cysteinylglycine dipeptidase | Cys-Gly + H2O ⇌ Glycine + L-Cysteine | cytosol | 3.4.11.1, 3.4.11.2, 3.4.11.23 | lpd:AYR62_13055 or lre:Lreu_1291 | -
Gamma-Glutamylcysteine Synthetase | ATP + L-Glutamate + L-Cysteine → gamma-Glutamylcysteine + ADP + Phosphate + H+ | cytosol | 6.3.2.2 | lmu:LBLM1_05275 or lfe:LAF_0615 or lfr:LC40_0686 | -

Subsystem: Glutathione metabolism